A KEGG organism pathway
Organism: Bradyrhizobium sp. SK17 (Prokaryotes > Bacteria > Alphaproteobacteria > Bradyrhizobium) (part 1 of 10)
Genes are placed on KEGG's reference pathway by orthology. The organism may not use every step.

[Reaction sequence 1]
(1) Acetyl-[acyl-carrier protein] + Malonyl-[acyl-carrier protein] <=> Acetoacetyl-[acp]. Acetyl-[acyl-carrier protein] + Malonyl-[acyl-carrier protein] <=> Acetoacetyl-[acp] + CO2 + Acyl-carrier protein (R04355, EC 2.3.1.179, 2.3.1.41). Catalysed by 3-oxoacyl-[acyl-carrier-protein] synthase I: CWS35_05450; 3-oxoacyl-[acyl-carrier-protein] synthase II: fabF (CWS35_22250), CWS35_28175, CWS35_28180, fabF (CWS35_36220).
(2) Acetoacetyl-[acp] <=> (3R)-3-Hydroxybutanoyl-[acyl-carrier protein]. (3R)-3-Hydroxybutanoyl-[acyl-carrier protein] + NADP+ <=> Acetoacetyl-[acp] + NADPH + H+ (R04533, EC 1.1.1.100). Catalysed by 3-oxoacyl-[acyl-carrier protein] reductase: CWS35_01855, CWS35_01860, CWS35_03870, CWS35_11210, CWS35_11755, CWS35_13800, CWS35_15840, CWS35_15845, CWS35_16600, CWS35_16735, fabG (CWS35_22240), CWS35_24865, CWS35_28280, CWS35_28320.
(3) (3R)-3-Hydroxybutanoyl-[acyl-carrier protein] <=> But-2-enoyl-[acyl-carrier protein]. (3R)-3-Hydroxybutanoyl-[acyl-carrier protein] <=> But-2-enoyl-[acyl-carrier protein] + H2O (R04428, EC 4.2.1.59). Catalysed by 3-hydroxyacyl-[acyl-carrier protein] dehydratase / trans-2-decenoyl-[acyl-carrier protein] isomerase: CWS35_05455, CWS35_29865; 3-hydroxyacyl-[acyl-carrier-protein] dehydratase: fabZ (CWS35_25850), CWS35_28170.
(4) But-2-enoyl-[acyl-carrier protein] <=> Butyryl-[acp]. Butyryl-[acp] + NAD+ <=> But-2-enoyl-[acyl-carrier protein] + NADH + H+ (R04429, EC 1.3.1.9). Catalysed by enoyl-[acyl-carrier protein] reductase / trans-2-enoyl-CoA reductase (NAD+): CWS35_05445.
(5) Butyryl-[acp] + Malonyl-[acyl-carrier protein] <=> 3-Oxohexanoyl-[acp]. Butyryl-[acp] + Malonyl-[acyl-carrier protein] <=> 3-Oxohexanoyl-[acp] + CO2 + Acyl-carrier protein (R04952, EC 2.3.1.179, 2.3.1.41). Catalysed by 3-oxoacyl-[acyl-carrier-protein] synthase I: CWS35_05450; 3-oxoacyl-[acyl-carrier-protein] synthase II: fabF, CWS35_28175, CWS35_28180.
(6) 3-Oxohexanoyl-[acp] <=> (3R)-3-Hydroxyhexanoyl-[acyl-carrier protein]. (3R)-3-Hydroxyhexanoyl-[acyl-carrier protein] + NADP+ <=> 3-Oxohexanoyl-[acp] + NADPH + H+ (R04953, EC 1.1.1.100). Catalysed by 3-oxoacyl-[acyl-carrier protein] reductase: CWS35_01855, CWS35_01860, CWS35_03870, CWS35_11210, CWS35_11755, CWS35_13800, CWS35_15840, CWS35_15845, CWS35_16600, CWS35_16735, fabG, CWS35_24865, CWS35_28280, CWS35_28320.
(7) (3R)-3-Hydroxyhexanoyl-[acyl-carrier protein] <=> trans-Hex-2-enoyl-[acp]. (3R)-3-Hydroxyhexanoyl-[acyl-carrier protein] <=> trans-Hex-2-enoyl-[acp] + H2O (R04954, EC 4.2.1.59). Catalysed by 3-hydroxyacyl-[acyl-carrier protein] dehydratase / trans-2-decenoyl-[acyl-carrier protein] isomerase: CWS35_05455, CWS35_29865; 3-hydroxyacyl-[acyl-carrier-protein] dehydratase: fabZ, CWS35_28170.
(8) trans-Hex-2-enoyl-[acp] <=> Hexanoyl-[acp]. Hexanoyl-[acp] + NAD+ <=> trans-Hex-2-enoyl-[acp] + NADH + H+ (R04955, EC 1.3.1.9). Catalysed by enoyl-[acyl-carrier protein] reductase / trans-2-enoyl-CoA reductase (NAD+): CWS35_05445.
(9) Hexanoyl-[acp] + Malonyl-[acyl-carrier protein] <=> 3-Oxooctanoyl-[acp]. Hexanoyl-[acp] + Malonyl-[acyl-carrier protein] <=> 3-Oxooctanoyl-[acp] + CO2 + Acyl-carrier protein (R04957, EC 2.3.1.179, 2.3.1.41). Catalysed by 3-oxoacyl-[acyl-carrier-protein] synthase I: CWS35_05450; 3-oxoacyl-[acyl-carrier-protein] synthase II: fabF, CWS35_28175, CWS35_28180.
(10) 3-Oxooctanoyl-[acp] <=> (3R)-3-Hydroxyoctanoyl-[acyl-carrier protein]. (3R)-3-Hydroxyoctanoyl-[acyl-carrier protein] + NADP+ <=> 3-Oxooctanoyl-[acp] + NADPH + H+ (R04536, EC 1.1.1.100). Catalysed by 3-oxoacyl-[acyl-carrier protein] reductase: CWS35_01855, CWS35_01860, CWS35_03870, CWS35_11210, CWS35_11755, CWS35_13800, CWS35_15840, CWS35_15845, CWS35_16600, CWS35_16735, fabG, CWS35_24865, CWS35_28280, CWS35_28320.
(11) (3R)-3-Hydroxyoctanoyl-[acyl-carrier protein] <=> trans-Oct-2-enoyl-[acp]. (3R)-3-Hydroxyoctanoyl-[acyl-carrier protein] <=> trans-Oct-2-enoyl-[acp] + H2O (R04537, EC 4.2.1.59). Catalysed by 3-hydroxyacyl-[acyl-carrier protein] dehydratase / trans-2-decenoyl-[acyl-carrier protein] isomerase: CWS35_05455, CWS35_29865; 3-hydroxyacyl-[acyl-carrier-protein] dehydratase: fabZ, CWS35_28170.
(12) trans-Oct-2-enoyl-[acp] <=> Octanoyl-[acp]. Octanoyl-[acp] + NAD+ <=> trans-Oct-2-enoyl-[acp] + NADH + H+ (R04958, EC 1.3.1.9). Catalysed by enoyl-[acyl-carrier protein] reductase / trans-2-enoyl-CoA reductase (NAD+): CWS35_05445.
(13) Octanoyl-[acp] + Malonyl-[acyl-carrier protein] <=> 3-Oxodecanoyl-[acp]. Octanoyl-[acp] + Malonyl-[acyl-carrier protein] <=> 3-Oxodecanoyl-[acp] + CO2 + Acyl-carrier protein (R04960, EC 2.3.1.179, 2.3.1.41). Catalysed by 3-oxoacyl-[acyl-carrier-protein] synthase I: CWS35_05450; 3-oxoacyl-[acyl-carrier-protein] synthase II: fabF, CWS35_28175, CWS35_28180.
(14) 3-Oxodecanoyl-[acp] <=> (3R)-3-Hydroxydecanoyl-[acyl-carrier protein]. (3R)-3-Hydroxydecanoyl-[acyl-carrier protein] + NADP+ <=> 3-Oxodecanoyl-[acp] + NADPH (R04534, EC 1.1.1.100). Catalysed by 3-oxoacyl-[acyl-carrier protein] reductase: CWS35_01855, CWS35_01860, CWS35_03870, CWS35_11210, CWS35_11755, CWS35_13800, CWS35_15840, CWS35_15845, CWS35_16600, CWS35_16735, fabG, CWS35_24865, CWS35_28280, CWS35_28320.
(15) (3R)-3-Hydroxydecanoyl-[acyl-carrier protein] <=> trans-Dec-2-enoyl-[acp]. (3R)-3-Hydroxydecanoyl-[acyl-carrier protein] <=> trans-Dec-2-enoyl-[acp] + H2O (R04535, EC 4.2.1.59). Catalysed by 3-hydroxyacyl-[acyl-carrier protein] dehydratase / trans-2-decenoyl-[acyl-carrier protein] isomerase: CWS35_05455, CWS35_29865; 3-hydroxyacyl-[acyl-carrier-protein] dehydratase: fabZ, CWS35_28170.
(16) trans-Dec-2-enoyl-[acp] <=> Decanoyl-[acp]. Decanoyl-[acp] + NAD+ <=> trans-Dec-2-enoyl-[acp] + NADH + H+ (R04961, EC 1.3.1.9). Catalysed by enoyl-[acyl-carrier protein] reductase / trans-2-enoyl-CoA reductase (NAD+): CWS35_05445.
(17) Decanoyl-[acp] + Malonyl-[acyl-carrier protein] <=> 3-Oxododecanoyl-[acp]. Decanoyl-[acp] + Malonyl-[acyl-carrier protein] <=> 3-Oxododecanoyl-[acp] + CO2 + Acyl-carrier protein (R04963, EC 2.3.1.179, 2.3.1.41). Catalysed by 3-oxoacyl-[acyl-carrier-protein] synthase I: CWS35_05450; 3-oxoacyl-[acyl-carrier-protein] synthase II: fabF, CWS35_28175, CWS35_28180.
(18) 3-Oxododecanoyl-[acp] <=> (3R)-3-Hydroxydodecanoyl-[acyl-carrier protein]. (3R)-3-Hydroxydodecanoyl-[acyl-carrier protein] + NADP+ <=> 3-Oxododecanoyl-[acp] + NADPH + H+ (R04964, EC 1.1.1.100). Catalysed by 3-oxoacyl-[acyl-carrier protein] reductase: CWS35_01855, CWS35_01860, CWS35_03870, CWS35_11210, CWS35_11755, CWS35_13800, CWS35_15840, CWS35_15845, CWS35_16600, CWS35_16735, fabG, CWS35_24865, CWS35_28280, CWS35_28320.
(19) (3R)-3-Hydroxydodecanoyl-[acyl-carrier protein] <=> trans-Dodec-2-enoyl-[acp]. (3R)-3-Hydroxydodecanoyl-[acyl-carrier protein] <=> trans-Dodec-2-enoyl-[acp] + H2O (R04965, EC 4.2.1.59). Catalysed by 3-hydroxyacyl-[acyl-carrier protein] dehydratase / trans-2-decenoyl-[acyl-carrier protein] isomerase: CWS35_05455, CWS35_29865; 3-hydroxyacyl-[acyl-carrier-protein] dehydratase: fabZ, CWS35_28170.
(20) trans-Dodec-2-enoyl-[acp] <=> Dodecanoyl-[acyl-carrier protein]. Dodecanoyl-[acyl-carrier protein] + NAD+ <=> trans-Dodec-2-enoyl-[acp] + NADH + H+ (R04724, EC 1.3.1.9). Catalysed by enoyl-[acyl-carrier protein] reductase / trans-2-enoyl-CoA reductase (NAD+): CWS35_05445.
(21) Dodecanoyl-[acyl-carrier protein] + Malonyl-[acyl-carrier protein] <=> 3-Oxotetradecanoyl-[acp]. Dodecanoyl-[acyl-carrier protein] + Malonyl-[acyl-carrier protein] <=> 3-Oxotetradecanoyl-[acp] + CO2 + Acyl-carrier protein (R04726, EC 2.3.1.179, 2.3.1.41). Catalysed by 3-oxoacyl-[acyl-carrier-protein] synthase I: CWS35_05450; 3-oxoacyl-[acyl-carrier-protein] synthase II: fabF, CWS35_28175, CWS35_28180.
(22) 3-Oxotetradecanoyl-[acp] <=> (3R)-3-Hydroxytetradecanoyl-[acyl-carrier protein]. (3R)-3-Hydroxytetradecanoyl-[acyl-carrier protein] + NADP+ <=> 3-Oxotetradecanoyl-[acp] + NADPH + H+ (R04566, EC 1.1.1.100). Catalysed by 3-oxoacyl-[acyl-carrier protein] reductase: CWS35_01855, CWS35_01860, CWS35_03870, CWS35_11210, CWS35_11755, CWS35_13800, CWS35_15840, CWS35_15845, CWS35_16600, CWS35_16735, fabG, CWS35_24865, CWS35_28280, CWS35_28320.
(23) (3R)-3-Hydroxytetradecanoyl-[acyl-carrier protein] <=> trans-Tetradec-2-enoyl-[acp]. (3R)-3-Hydroxytetradecanoyl-[acyl-carrier protein] <=> trans-Tetradec-2-enoyl-[acp] + H2O (R04568, EC 4.2.1.59). Catalysed by 3-hydroxyacyl-[acyl-carrier protein] dehydratase / trans-2-decenoyl-[acyl-carrier protein] isomerase: CWS35_05455, CWS35_29865; 3-hydroxyacyl-[acyl-carrier-protein] dehydratase: fabZ, CWS35_28170.
(24) trans-Tetradec-2-enoyl-[acp] <=> Tetradecanoyl-[acp]. Tetradecanoyl-[acp] + NAD+ <=> trans-Tetradec-2-enoyl-[acp] + NADH + H+ (R04966, EC 1.3.1.9). Catalysed by enoyl-[acyl-carrier protein] reductase / trans-2-enoyl-CoA reductase (NAD+): CWS35_05445.
(25) Tetradecanoyl-[acp] + Malonyl-[acyl-carrier protein] <=> 3-Oxohexadecanoyl-[acp]. Tetradecanoyl-[acp] + Malonyl-[acyl-carrier protein] <=> 3-Oxohexadecanoyl-[acp] + CO2 + Acyl-carrier protein (R04968, EC 2.3.1.179, 2.3.1.41). Catalysed by 3-oxoacyl-[acyl-carrier-protein] synthase I: CWS35_05450; 3-oxoacyl-[acyl-carrier-protein] synthase II: fabF, CWS35_28175, CWS35_28180.
(26) 3-Oxohexadecanoyl-[acp] <=> (3R)-3-Hydroxypalmitoyl-[acyl-carrier protein]. (3R)-3-Hydroxypalmitoyl-[acyl-carrier protein] + NADP+ <=> 3-Oxohexadecanoyl-[acp] + NADPH + H+ (R04543, EC 1.1.1.100). Catalysed by 3-oxoacyl-[acyl-carrier protein] reductase: CWS35_01855, CWS35_01860, CWS35_03870, CWS35_11210, CWS35_11755, CWS35_13800, CWS35_15840, CWS35_15845, CWS35_16600, CWS35_16735, fabG, CWS35_24865, CWS35_28280, CWS35_28320.
(27) (3R)-3-Hydroxypalmitoyl-[acyl-carrier protein] <=> trans-Hexadec-2-enoyl-[acp]. (3R)-3-Hydroxypalmitoyl-[acyl-carrier protein] <=> trans-Hexadec-2-enoyl-[acp] + H2O (R04544, EC 4.2.1.59). Catalysed by 3-hydroxyacyl-[acyl-carrier protein] dehydratase / trans-2-decenoyl-[acyl-carrier protein] isomerase: CWS35_05455, CWS35_29865; 3-hydroxyacyl-[acyl-carrier-protein] dehydratase: fabZ, CWS35_28170.
(28) trans-Hexadec-2-enoyl-[acp] <=> Hexadecanoyl-[acp]. Hexadecanoyl-[acp] + NAD+ <=> trans-Hexadec-2-enoyl-[acp] + NADH + H+ (R04969, EC 1.3.1.9). Catalysed by enoyl-[acyl-carrier protein] reductase / trans-2-enoyl-CoA reductase (NAD+): CWS35_05445.

[Reaction sequence 2]
(1) Palmitoyl-CoA <=> trans-Hexadec-2-enoyl-CoA. Palmitoyl-CoA + FAD <=> trans-Hexadec-2-enoyl-CoA + FADH2 (R01279, EC 1.3.8.7, 1.3.8.8, 1.3.99.-). Catalysed by acyl-CoA dehydrogenase: CWS35_00130, CWS35_03900, CWS35_08585, CWS35_08845, CWS35_17045, CWS35_17935, CWS35_17975, CWS35_20430, CWS35_24855, CWS35_24975, CWS35_24980, CWS35_27875, CWS35_28275, CWS35_35350, CWS35_35550; long-chain-acyl-CoA dehydrogenase: CWS35_24955, CWS35_32870; acyl-CoA dehydrogenase: fadE (CWS35_14005).
(2) trans-Hexadec-2-enoyl-CoA <=> (S)-3-Hydroxyhexadecanoyl-CoA. (S)-3-Hydroxyhexadecanoyl-CoA <=> trans-Hexadec-2-enoyl-CoA + H2O (R04738, EC 4.2.1.17). Catalysed by enoyl-CoA hydratase: CWS35_18440; 3-hydroxyacyl-CoA dehydrogenase / enoyl-CoA hydratase / 3-hydroxybutyryl-CoA epimerase: CWS35_02520, CWS35_14015, CWS35_24950.
(3) (S)-3-Hydroxyhexadecanoyl-CoA <=> 3-Oxopalmitoyl-CoA. (S)-3-Hydroxyhexadecanoyl-CoA + NAD+ <=> 3-Oxopalmitoyl-CoA + NADH + H+ (R04737, EC 1.1.1.35). Catalysed by 3-hydroxyacyl-CoA dehydrogenase / enoyl-CoA hydratase / 3-hydroxybutyryl-CoA epimerase: CWS35_02520, CWS35_14015, CWS35_24950; 3-hydroxyacyl-CoA dehydrogenase: CWS35_02880.
(4) 3-Oxopalmitoyl-CoA <=> Tetradecanoyl-CoA + Acetyl-CoA. Tetradecanoyl-CoA + Acetyl-CoA <=> CoA + 3-Oxopalmitoyl-CoA (R03991, EC 2.3.1.16). Catalysed by acetyl-CoA acyltransferase: CWS35_02870, CWS35_03180, CWS35_12620, CWS35_35910, CWS35_38495.
(5) Tetradecanoyl-CoA <=> trans-Tetradec-2-enoyl-CoA. Tetradecanoyl-CoA + FAD <=> trans-Tetradec-2-enoyl-CoA + FADH2 (R03990, EC 1.3.8.7, 1.3.8.8, 1.3.99.-). Catalysed by acyl-CoA dehydrogenase: CWS35_00130, CWS35_03900, CWS35_08585, CWS35_08845, CWS35_17045, CWS35_17935, CWS35_17975, CWS35_20430, CWS35_24855, CWS35_24975, CWS35_24980, CWS35_27875, CWS35_28275, CWS35_35350, CWS35_35550; long-chain-acyl-CoA dehydrogenase: CWS35_24955, CWS35_32870; acyl-CoA dehydrogenase: fadE.
(6) trans-Tetradec-2-enoyl-CoA <=> (S)-3-Hydroxytetradecanoyl-CoA. (S)-3-Hydroxytetradecanoyl-CoA <=> trans-Tetradec-2-enoyl-CoA + H2O (R04740, EC 4.2.1.17). Catalysed by enoyl-CoA hydratase: CWS35_18440; 3-hydroxyacyl-CoA dehydrogenase / enoyl-CoA hydratase / 3-hydroxybutyryl-CoA epimerase: CWS35_02520, CWS35_14015, CWS35_24950.
(7) (S)-3-Hydroxytetradecanoyl-CoA <=> 3-Oxotetradecanoyl-CoA. (S)-3-Hydroxytetradecanoyl-CoA + NAD+ <=> 3-Oxotetradecanoyl-CoA + NADH (R04739, EC 1.1.1.35). Catalysed by 3-hydroxyacyl-CoA dehydrogenase / enoyl-CoA hydratase / 3-hydroxybutyryl-CoA epimerase: CWS35_02520, CWS35_14015, CWS35_24950; 3-hydroxyacyl-CoA dehydrogenase: CWS35_02880.
(8) 3-Oxotetradecanoyl-CoA <=> Lauroyl-CoA + Acetyl-CoA. Lauroyl-CoA + Acetyl-CoA <=> CoA + 3-Oxotetradecanoyl-CoA (R03858, EC 2.3.1.16). Catalysed by acetyl-CoA acyltransferase: CWS35_02870, CWS35_03180, CWS35_12620, CWS35_35910, CWS35_38495.
(9) Lauroyl-CoA <=> 2-trans-Dodecenoyl-CoA. Lauroyl-CoA + FAD <=> 2-trans-Dodecenoyl-CoA + FADH2 (R03857, EC 1.3.8.7, 1.3.8.8, 1.3.99.-). Catalysed by acyl-CoA dehydrogenase: CWS35_00130, CWS35_03900, CWS35_08585, CWS35_08845, CWS35_17045, CWS35_17935, CWS35_17975, CWS35_20430, CWS35_24855, CWS35_24975, CWS35_24980, CWS35_27875, CWS35_28275, CWS35_35350, CWS35_35550; long-chain-acyl-CoA dehydrogenase: CWS35_24955, CWS35_32870; acyl-CoA dehydrogenase: fadE.
(10) 2-trans-Dodecenoyl-CoA <=> (S)-3-Hydroxydodecanoyl-CoA. (S)-3-Hydroxydodecanoyl-CoA <=> 2-trans-Dodecenoyl-CoA + H2O (R04170, EC 4.2.1.17). Catalysed by enoyl-CoA hydratase: CWS35_18440; 3-hydroxyacyl-CoA dehydrogenase / enoyl-CoA hydratase / 3-hydroxybutyryl-CoA epimerase: CWS35_02520, CWS35_14015, CWS35_24950.
(11) (S)-3-Hydroxydodecanoyl-CoA <=> 3-Oxododecanoyl-CoA. (S)-3-Hydroxydodecanoyl-CoA + NAD+ <=> 3-Oxododecanoyl-CoA + NADH + H+ (R04741, EC 1.1.1.35). Catalysed by 3-hydroxyacyl-CoA dehydrogenase / enoyl-CoA hydratase / 3-hydroxybutyryl-CoA epimerase: CWS35_02520, CWS35_14015, CWS35_24950; 3-hydroxyacyl-CoA dehydrogenase: CWS35_02880.
(12) 3-Oxododecanoyl-CoA <=> Decanoyl-CoA + Acetyl-CoA. Decanoyl-CoA + Acetyl-CoA <=> CoA + 3-Oxododecanoyl-CoA (R04742, EC 2.3.1.16). Catalysed by acetyl-CoA acyltransferase: CWS35_02870, CWS35_03180, CWS35_12620, CWS35_35910, CWS35_38495.
(13) Decanoyl-CoA <=> trans-Dec-2-enoyl-CoA. Decanoyl-CoA + FAD <=> trans-Dec-2-enoyl-CoA + FADH2 (R04754, EC 1.3.8.7, 1.3.8.8, 1.3.99.-). Catalysed by acyl-CoA dehydrogenase: CWS35_00130, CWS35_03900, CWS35_08585, CWS35_08845, CWS35_17045, CWS35_17935, CWS35_17975, CWS35_20430, CWS35_24855, CWS35_24975, CWS35_24980, CWS35_27875, CWS35_28275, CWS35_35350, CWS35_35550; long-chain-acyl-CoA dehydrogenase: CWS35_24955, CWS35_32870; acyl-CoA dehydrogenase: fadE.
(14) trans-Dec-2-enoyl-CoA <=> (S)-Hydroxydecanoyl-CoA. (S)-Hydroxydecanoyl-CoA <=> trans-Dec-2-enoyl-CoA + H2O (R04744, EC 4.2.1.17). Catalysed by enoyl-CoA hydratase: CWS35_18440; 3-hydroxyacyl-CoA dehydrogenase / enoyl-CoA hydratase / 3-hydroxybutyryl-CoA epimerase: CWS35_02520, CWS35_14015, CWS35_24950.
(15) (S)-Hydroxydecanoyl-CoA <=> 3-Oxodecanoyl-CoA. (S)-Hydroxydecanoyl-CoA + NAD+ <=> 3-Oxodecanoyl-CoA + NADH + H+ (R04743, EC 1.1.1.35). Catalysed by 3-hydroxyacyl-CoA dehydrogenase: CWS35_02880.
(16) 3-Oxodecanoyl-CoA <=> Octanoyl-CoA + Acetyl-CoA. Octanoyl-CoA + Acetyl-CoA <=> CoA + 3-Oxodecanoyl-CoA (R03778, EC 2.3.1.16). Catalysed by acetyl-CoA acyltransferase: CWS35_02870, CWS35_03180, CWS35_12620, CWS35_35910, CWS35_38495.
(17) Octanoyl-CoA <=> trans-Oct-2-enoyl-CoA. Octanoyl-CoA + FAD <=> trans-Oct-2-enoyl-CoA + FADH2 (R03777, EC 1.3.8.7, 1.3.8.8, 1.3.99.-). Catalysed by acyl-CoA dehydrogenase: CWS35_00130, CWS35_03900, CWS35_08585, CWS35_08845, CWS35_17045, CWS35_17935, CWS35_17975, CWS35_20430, CWS35_24855, CWS35_24975, CWS35_24980, CWS35_27875, CWS35_28275, CWS35_35350, CWS35_35550; long-chain-acyl-CoA dehydrogenase: CWS35_24955, CWS35_32870; acyl-CoA dehydrogenase: fadE.
(18) trans-Oct-2-enoyl-CoA <=> (S)-3-Hydroxyoctanoyl-CoA. (S)-3-Hydroxyoctanoyl-CoA <=> trans-Oct-2-enoyl-CoA + H2O (R04746, EC 4.2.1.17). Catalysed by enoyl-CoA hydratase: CWS35_18440; 3-hydroxyacyl-CoA dehydrogenase / enoyl-CoA hydratase / 3-hydroxybutyryl-CoA epimerase: CWS35_02520, CWS35_14015, CWS35_24950.
(19) (S)-3-Hydroxyoctanoyl-CoA <=> 3-Oxooctanoyl-CoA. (S)-3-Hydroxyoctanoyl-CoA + NAD+ <=> 3-Oxooctanoyl-CoA + NADH + H+ (R04745, EC 1.1.1.35). Catalysed by 3-hydroxyacyl-CoA dehydrogenase / enoyl-CoA hydratase / 3-hydroxybutyryl-CoA epimerase: CWS35_02520, CWS35_14015, CWS35_24950; 3-hydroxyacyl-CoA dehydrogenase: CWS35_02880.
(20) 3-Oxooctanoyl-CoA <=> Hexanoyl-CoA + Acetyl-CoA. Hexanoyl-CoA + Acetyl-CoA <=> CoA + 3-Oxooctanoyl-CoA (R04747, EC 2.3.1.16). Catalysed by acetyl-CoA acyltransferase: CWS35_02870, CWS35_03180, CWS35_12620, CWS35_35910, CWS35_38495.
(21) Hexanoyl-CoA <=> trans-Hex-2-enoyl-CoA. Hexanoyl-CoA + FAD <=> trans-Hex-2-enoyl-CoA + FADH2 (R04751, EC 1.3.8.7, 1.3.8.8, 1.3.99.-). Catalysed by acyl-CoA dehydrogenase: CWS35_00130, CWS35_03900, CWS35_08585, CWS35_08845, CWS35_17045, CWS35_17935, CWS35_17975, CWS35_20430, CWS35_24855, CWS35_24975, CWS35_24980, CWS35_27875, CWS35_28275, CWS35_35350, CWS35_35550; long-chain-acyl-CoA dehydrogenase: CWS35_24955, CWS35_32870; acyl-CoA dehydrogenase: fadE.
(22) trans-Hex-2-enoyl-CoA <=> (S)-Hydroxyhexanoyl-CoA. (S)-Hydroxyhexanoyl-CoA <=> trans-Hex-2-enoyl-CoA + H2O (R04749, EC 4.2.1.17). Catalysed by enoyl-CoA hydratase: CWS35_18440; 3-hydroxyacyl-CoA dehydrogenase / enoyl-CoA hydratase / 3-hydroxybutyryl-CoA epimerase: CWS35_02520, CWS35_14015, CWS35_24950.
(23) (S)-Hydroxyhexanoyl-CoA <=> 3-Oxohexanoyl-CoA. (S)-Hydroxyhexanoyl-CoA + NAD+ <=> 3-Oxohexanoyl-CoA + NADH + H+ (R04748, EC 1.1.1.35). Catalysed by 3-hydroxyacyl-CoA dehydrogenase / enoyl-CoA hydratase / 3-hydroxybutyryl-CoA epimerase: CWS35_02520, CWS35_14015, CWS35_24950; 3-hydroxyacyl-CoA dehydrogenase: CWS35_02880.
(24) 3-Oxohexanoyl-CoA <=> Butanoyl-CoA + Acetyl-CoA. Acetyl-CoA + Butanoyl-CoA <=> CoA + 3-Oxohexanoyl-CoA (R01177, EC 2.3.1.16, 2.3.1.9). Catalysed by acetyl-CoA C-acetyltransferase: CWS35_02525, CWS35_04440, CWS35_14010, CWS35_17910, CWS35_20945, CWS35_27810, CWS35_27895, CWS35_32885; acetyl-CoA acyltransferase: CWS35_02870, CWS35_03180, CWS35_12620, CWS35_35910, CWS35_38495.
(25) Butanoyl-CoA <=> Crotonoyl-CoA. Butanoyl-CoA + FAD <=> FADH2 + Crotonoyl-CoA (R01175, EC 1.3.8.7, 1.3.99.-). Catalysed by acyl-CoA dehydrogenase: CWS35_00130, CWS35_03900, CWS35_08585, CWS35_08845, CWS35_17045, CWS35_17935, CWS35_17975, CWS35_20430, CWS35_24855, CWS35_24975, CWS35_24980, CWS35_27875, CWS35_28275, CWS35_35350, CWS35_35550; acyl-CoA dehydrogenase: fadE.
(26) Crotonoyl-CoA <=> (S)-3-Hydroxybutanoyl-CoA. (S)-3-Hydroxybutanoyl-CoA <=> Crotonoyl-CoA + H2O (R03026, EC 4.2.1.150, 4.2.1.17). Catalysed by enoyl-CoA hydratase: CWS35_18440; short-chain-enoyl-CoA hydratase: CWS35_01070, CWS35_12430, CWS35_25110, CWS35_29040; 3-hydroxyacyl-CoA dehydrogenase / enoyl-CoA hydratase / 3-hydroxybutyryl-CoA epimerase: CWS35_02520, CWS35_14015, CWS35_24950.
(27) (S)-3-Hydroxybutanoyl-CoA <=> Acetoacetyl-CoA. (S)-3-Hydroxybutanoyl-CoA + NAD+ <=> Acetoacetyl-CoA + NADH + H+ (R01975, EC 1.1.1.35). Catalysed by 3-hydroxyacyl-CoA dehydrogenase / enoyl-CoA hydratase / 3-hydroxybutyryl-CoA epimerase: CWS35_02520, CWS35_14015, CWS35_24950; 3-hydroxyacyl-CoA dehydrogenase: CWS35_02880.
(28) Acetoacetyl-CoA <=> Acetyl-CoA. 2 Acetyl-CoA <=> CoA + Acetoacetyl-CoA (R00238, EC 2.3.1.16, 2.3.1.9). Catalysed by acetyl-CoA C-acetyltransferase: CWS35_02525, CWS35_04440, CWS35_14010, CWS35_17910, CWS35_20945, CWS35_27810, CWS35_27895, CWS35_32885; acetyl-CoA acyltransferase: CWS35_02870, CWS35_03180, CWS35_12620, CWS35_35910, CWS35_38495.

[Reaction sequence 3]
(1) CO2 + D-Ribulose 1,5-bisphosphate <=> 3-Phospho-D-glycerate. D-Ribulose 1,5-bisphosphate + CO2 + H2O <=> 2 3-Phospho-D-glycerate (R00024, EC 4.1.1.39). Catalysed by ribulose-bisphosphate carboxylase large chain: rbcL (CWS35_19475); ribulose-bisphosphate carboxylase small chain: CWS35_19480.
(2) 3-Phospho-D-glycerate <=> 3-Phospho-D-glyceroyl phosphate. ATP + 3-Phospho-D-glycerate <=> ADP + 3-Phospho-D-glyceroyl phosphate (R01512, EC 2.7.2.3). Catalysed by phosphoglycerate kinase: pgk (CWS35_11300).
(3) 3-Phospho-D-glyceroyl phosphate <=> D-Glyceraldehyde 3-phosphate. D-Glyceraldehyde 3-phosphate + Orthophosphate + NAD+ <=> 3-Phospho-D-glyceroyl phosphate + NADH + H+ (R01061, EC 1.2.1.12). Catalysed by glyceraldehyde 3-phosphate dehydrogenase (phosphorylating): gap (CWS35_11305).
(4) D-Glyceraldehyde 3-phosphate <=> Glycerone phosphate (R01015, EC 5.3.1.1). Catalysed by triosephosphate isomerase (TIM): CWS35_25690.
(5) D-Glyceraldehyde 3-phosphate + Glycerone phosphate <=> D-Fructose 1,6-bisphosphate. D-Fructose 1,6-bisphosphate <=> Glycerone phosphate + D-Glyceraldehyde 3-phosphate (R01068, EC 4.1.2.13). Catalysed by fructose-bisphosphate aldolase, class I: CWS35_11290; fructose-bisphosphate aldolase, class II: CWS35_11295, CWS35_19470.
(6) D-Fructose 1,6-bisphosphate <=> D-Fructose 6-phosphate. D-Fructose 1,6-bisphosphate + H2O <=> D-Fructose 6-phosphate + Orthophosphate (R00762, EC 3.1.3.11). Catalysed by fructose-1,6-bisphosphatase I: CWS35_19455; fructose-1,6-bisphosphatase II / sedoheptulose-1,7-bisphosphatase: glpX (CWS35_23385).
(7) D-Fructose 6-phosphate + D-Glyceraldehyde 3-phosphate <=> D-Erythrose 4-phosphate + D-Xylulose 5-phosphate (R01067, EC 2.2.1.1). Catalysed by transketolase: tkt (CWS35_11310), tkt (CWS35_19465).
(8) D-Erythrose 4-phosphate + Glycerone phosphate <=> Sedoheptulose 1,7-bisphosphate. Sedoheptulose 1,7-bisphosphate <=> Glycerone phosphate + D-Erythrose 4-phosphate (R01829, EC 4.1.2.13). Catalysed by fructose-bisphosphate aldolase, class I: CWS35_11290; fructose-bisphosphate aldolase, class II: CWS35_11295, CWS35_19470.
(9) From the product of step 7: D-Erythrose 4-phosphate + D-Fructose 6-phosphate <=> Sedoheptulose 7-phosphate + D-Glyceraldehyde 3-phosphate. Sedoheptulose 7-phosphate + D-Glyceraldehyde 3-phosphate <=> D-Erythrose 4-phosphate + D-Fructose 6-phosphate (R08575, EC 2.2.1.2). Catalysed by transaldolase / glucose-6-phosphate isomerase: tal (CWS35_34410).
(10) From the product of step 8: Sedoheptulose 1,7-bisphosphate <=> Sedoheptulose 7-phosphate. Sedoheptulose 1,7-bisphosphate + H2O <=> Sedoheptulose 7-phosphate + Orthophosphate (R01845, EC 3.1.3.11, 3.1.3.37). Catalysed by fructose-1,6-bisphosphatase II / sedoheptulose-1,7-bisphosphatase: glpX.
(11) Sedoheptulose 7-phosphate + D-Glyceraldehyde 3-phosphate <=> D-Ribose 5-phosphate + D-Xylulose 5-phosphate (R01641, EC 2.2.1.1). Catalysed by transketolase: tkt.
(12) D-Ribose 5-phosphate <=> D-Ribulose 5-phosphate (R01056, EC 5.3.1.6). Catalysed by ribose 5-phosphate isomerase A: CWS35_28485.
(13) From the product of step 11: D-Xylulose 5-phosphate <=> D-Ribulose 5-phosphate. D-Ribulose 5-phosphate <=> D-Xylulose 5-phosphate (R01529, EC 5.1.3.1). Catalysed by ribulose-phosphate 3-epimerase: CWS35_30405.
(14) D-Ribulose 5-phosphate <=> D-Ribulose 1,5-bisphosphate. ATP + D-Ribulose 5-phosphate <=> ADP + D-Ribulose 1,5-bisphosphate (R01523, EC 2.7.1.19). Catalysed by phosphoribulokinase: CWS35_19460.

[Reaction sequence 4]
(1) Acetyl-CoA + Oxaloacetate <=> Citrate. Citrate + CoA <=> Acetyl-CoA + H2O + Oxaloacetate (R00351, EC 2.3.3.1). Catalysed by citrate synthase: CWS35_04135, CWS35_04140, gltA (CWS35_25815).
(2) Citrate <=> Isocitrate. Citrate <=> cis-Aconitate + H2O (R01325, EC 4.2.1.3). Catalysed by aconitate hydratase: acnA (CWS35_07110). Then: Isocitrate <=> cis-Aconitate + H2O (R01900, EC 4.2.1.3). Catalysed by aconitate hydratase: acnA. Alternatively: Citrate <=> Isocitrate (R01324, EC 4.2.1.3). Catalysed by aconitate hydratase: acnA.
(3) Isocitrate <=> 2-Oxoglutarate. Isocitrate + NADP+ <=> Oxalosuccinate + NADPH + H+ (R01899, EC 1.1.1.42). Catalysed by isocitrate dehydrogenase: CWS35_30775. Then: Oxalosuccinate <=> 2-Oxoglutarate + CO2 (R00268, EC 1.1.1.42). Catalysed by isocitrate dehydrogenase: CWS35_30775. Alternatively: Isocitrate + NADP+ <=> 2-Oxoglutarate + CO2 + NADPH + H+ (R00267, EC 1.1.1.42). Catalysed by isocitrate dehydrogenase: CWS35_30775.
(4) 2-Oxoglutarate + Enzyme N6-(lipoyl)lysine => [Dihydrolipoyllysine-residue succinyltransferase] S-succinyldihydrolipoyllysine. 2-Oxoglutarate + Thiamin diphosphate <=> 3-Carboxy-1-hydroxypropyl-ThPP + CO2 (R00621, EC 1.2.4.2). Catalysed by 2-oxoglutarate dehydrogenase E1 component: sucA (CWS35_07175). Then: 3-Carboxy-1-hydroxypropyl-ThPP + Enzyme N6-(lipoyl)lysine <=> [Dihydrolipoyllysine-residue succinyltransferase] S-succinyldihydrolipoyllysine + Thiamin diphosphate (R03316, EC 1.2.4.2). Catalysed by 2-oxoglutarate dehydrogenase E1 component: sucA. Alternatively: 2-Oxoglutarate + Enzyme N6-(lipoyl)lysine <=> [Dihydrolipoyllysine-residue succinyltransferase] S-succinyldihydrolipoyllysine + CO2 (R01700, EC 1.2.4.2). Catalysed by 2-oxoglutarate dehydrogenase E1 component: sucA.
(5) [Dihydrolipoyllysine-residue succinyltransferase] S-succinyldihydrolipoyllysine => Succinyl-CoA + Enzyme N6-(dihydrolipoyl)lysine. Succinyl-CoA + Enzyme N6-(dihydrolipoyl)lysine <=> CoA + [Dihydrolipoyllysine-residue succinyltransferase] S-succinyldihydrolipoyllysine (R02570, EC 2.3.1.61). Catalysed by 2-oxoglutarate dehydrogenase E2 component (dihydrolipoamide succinyltransferase): CWS35_07180.
(6) Enzyme N6-(dihydrolipoyl)lysine <=> Enzyme N6-(lipoyl)lysine. Enzyme N6-(dihydrolipoyl)lysine + NAD+ <=> Enzyme N6-(lipoyl)lysine + NADH + H+ (R07618, EC 1.8.1.4). Catalysed by dihydrolipoyl dehydrogenase: CWS35_07190, lpdA (CWS35_25555).
  Alternative to steps 4-5: 2-Oxoglutarate <=> Succinyl-CoA. 2 Reduced ferredoxin + Succinyl-CoA + CO2 + 2 H+ <=> 2 Oxidized ferredoxin + 2-Oxoglutarate + CoA (R01197, EC 1.2.7.11, 1.2.7.3). Catalysed by 2-oxoglutarate/2-oxoacid ferredoxin oxidoreductase subunit alpha: CWS35_34365; 2-oxoglutarate/2-oxoacid ferredoxin oxidoreductase subunit beta: CWS35_34370.
(7) Succinyl-CoA <=> Succinate. ATP + Succinate + CoA <=> ADP + Orthophosphate + Succinyl-CoA (R00405, EC 6.2.1.5). Catalysed by succinyl-CoA synthetase alpha subunit: CWS35_07170; succinyl-CoA synthetase beta subunit: CWS35_07160.
(8) Succinate <=> Fumarate. Quinone + Succinate <=> Hydroquinone + Fumarate (R02164, EC 1.3.5.1). Catalysed by succinate dehydrogenase flavoprotein subunit: CWS35_06840; succinate dehydrogenase iron-sulfur subunit: CWS35_06835; succinate dehydrogenase cytochrome b subunit: sdhC (CWS35_06850); succinate dehydrogenase membrane anchor subunit: sdhD (CWS35_06845).
(9) Fumarate <=> (S)-Malate. (S)-Malate <=> Fumarate + H2O (R01082, EC 4.2.1.2). Catalysed by fumarate hydratase, class I: CWS35_30975; fumarate hydratase, class II: fumC (CWS35_33250).
(10) (S)-Malate <=> Oxaloacetate. (S)-Malate + NAD+ <=> Oxaloacetate + NADH + H+ (R00342, EC 1.1.1.37). Catalysed by malate dehydrogenase: mdh (CWS35_07155).

[Reaction sequence 5 (genes listed for only part of it)]
(1) GTP <=> Formamidopyrimidine nucleoside triphosphate. GTP + H2O <=> Formamidopyrimidine nucleoside triphosphate (R00428, EC 3.5.4.16). Catalysed by GTP cyclohydrolase IA: folE (CWS35_29590).
(2) Formamidopyrimidine nucleoside triphosphate <=> 2,5-Diaminopyrimidine nucleoside triphosphate. Formamidopyrimidine nucleoside triphosphate + H2O <=> 2,5-Diaminopyrimidine nucleoside triphosphate + Formate (R05046, EC 3.5.4.16). Catalysed by GTP cyclohydrolase IA: folE.
(3) 2,5-Diaminopyrimidine nucleoside triphosphate <=> 2,5-Diamino-6-(5'-triphosphoryl-3',4'-trihydroxy-2'-oxopentyl)-amino-4-oxopyrimidine (R05048, EC 3.5.4.16). Catalysed by GTP cyclohydrolase IA: folE.
(4) 2,5-Diamino-6-(5'-triphosphoryl-3',4'-trihydroxy-2'-oxopentyl)-amino-4-oxopyrimidine <=> 7,8-Dihydroneopterin 3'-triphosphate. 7,8-Dihydroneopterin 3'-triphosphate + H2O <=> 2,5-Diamino-6-(5'-triphosphoryl-3',4'-trihydroxy-2'-oxopentyl)-amino-4-oxopyrimidine (R04639, EC 3.5.4.16). Catalysed by GTP cyclohydrolase IA: folE.
(5) 7,8-Dihydroneopterin 3'-triphosphate <=> Dihydroneopterin phosphate. Reaction R04638. No gene is listed for this step.
(6) Dihydroneopterin phosphate <=> 7,8-Dihydroneopterin. Reaction R04621. No gene is listed for this step.

This pathway is Metabolic pathways - Bradyrhizobium sp. SK17.
KEGG pathway brk01100
Class: Pathway map
